reduced_model_S18 (LewisLabUCSD/iCHO3K): TRANSPORT, PEROXISOMAL
Organism: an organism or community that the file does not name
58 reactions and 26 genes.

1. acetoacetate intracellular transport unknown mechanism
   acetoacetate [cytosol] <-> acetoacetate [peroxisome]

2. acetaldehyde peroxisomal diffusion
   acetaldehyde [peroxisome] <-> acetaldehyde [cytosol]

3. ADP transporter, peroxisomal
   adp c10h12n5o10p2 [cytosol] <-> adp c10h12n5o10p2 [peroxisome]
   Genes: Slc25a17

4. alkyl glycerol phosphate transport
   1-alkyldihydroxyacetone phosphate [cytosol] <-> 1-alkyldihydroxyacetone phosphate [peroxisome]

5. AKG transporter, peroxisome
   2-oxoglutarate [cytosol] <-> 2-oxoglutarate [peroxisome]

6. Active transport
   2-oxoglutarate [cytosol] + isocitrate [peroxisome] <-> isocitrate [cytosol] + 2-oxoglutarate [peroxisome]

7. Oxoglutarate/isocitrate carrier, mitochondrial
   2-oxoglutarate [cytosol] + isocitrate [mitochondrion] <-> 2-oxoglutarate [mitochondrion] + isocitrate [cytosol]
   Genes: Slc25a1

8. AMP transporter, peroxisome
   amp c10h12n5o7p [cytosol] <-> amp c10h12n5o7p [peroxisome]
   Genes: Slc25a17

9. D-aspartate transport, peroxisomal
   d-aspartate(1-) [peroxisome] <-> d-aspartate(1-) [cytosol]

10. fatty acid intracellular transport
   atp c10h12n5o13p3 [cytosol] + h2o [cytosol] + clupanodonyl coa [cytosol] -> proton [cytosol] + phosphate [cytosol] + adp c10h12n5o10p2 [cytosol] + clupanodonyl coa [peroxisome]

11. coenzyme A transport, peroxisomal
   coenzyme a [cytosol] <-> coenzyme a [peroxisome]
   Genes: Slc25a17

12. EDRxns038
   (5z,9e,14z)-(8xi,11r,12s)-11,12-epoxy-8-hydroxyicosa-5,9,14-trienoate [peroxisome] <-> (5z,9e,14z)-(8xi,11r,12s)-11,12-epoxy-8-hydroxyicosa-5,9,14-trienoate [extracellular space]
   Genes: Slc27a1

13. fatty acid intracellular transport
   atp c10h12n5o13p3 [cytosol] + h2o [cytosol] + eicosatetranoyl coenzyme a [cytosol] -> proton [cytosol] + phosphate [cytosol] + adp c10h12n5o10p2 [cytosol] + eicosatetranoyl-coa; (8z,11z,14z,17z)-eicosatetraenoyl-coa [peroxisome]
   Genes: Abcd1 and Abcd2

14. ethanol reversible peroxisomal transport
   ethanol [cytosol] <-> ethanol [peroxisome]

15. FADH2 transporter, peroxisomal
   flavin adenine dinucleotide reduced [cytosol] <-> flavin adenine dinucleotide reduced [peroxisome]

16. FAD transporter, peroxisomal
   flavin adenine dinucleotide oxidized [cytosol] <-> flavin adenine dinucleotide oxidized [peroxisome]
   Genes: Slc25a17

17. formyl coa transport
   formyl-coa(4-) [peroxisome] <-> formyl-coa(4-) [cytosol]

18. lipid, flip-flop intracellular transport
   farnesyl diphosphate [peroxisome] <-> farnesyl diphosphate [endoplasmic reticulum]

19. fatty acid intracellular transport
   hexacosanoyl coa n c260coa c47h82n7o17p3s [cytosol] <-> hexacosanoyl coa n c260coa c47h82n7o17p3s [peroxisome]

20. 7Alpha-Hydroxycholest-4-En-3-One 12Alpha-Hydroxylase
   (25r)-3alpha,7alpha,12alpha-trihydroxy-5beta-cholestan-26-oyl coenzyme a [cytosol] <-> 3alpha,7alpha,12alpha-trihydroxy-5beta-cholestanoyl-coa [peroxisome]
   Genes: LOC100770995

21. HMR_3017
   atp c10h12n5o13p3 [cytosol] + h2o [cytosol] + 13z-eicosenoyl coenzyme a [cytosol] -> proton [cytosol] + phosphate [cytosol] + adp c10h12n5o10p2 [cytosol] + 13z-eicosenoyl coenzyme a [peroxisome]
   Genes: Idh3g or Pdzd4 or Abcd1 or Slc6a8 or Pnck or Dusp9 or Ssr4 or Srpk3 or Bcap31 or Plxnb3 or L1cam

22. HMR 3023
   17z-hexacosenoyl coenzyme a [cytosol] -> 17z-hexacosenoyl coenzyme a [peroxisome]
   Genes: Abcd1

23. hypoxanthine diffusion in peroxisome
   hypoxanthine [cytosol] -> hypoxanthine [peroxisome]

24. Transport reaction for malate
   (s)-malate(2-) [peroxisome] <-> (s)-malate(2-) [cytosol]

25. NADH transporter, peroxisome
   nicotinamide adenine dinucleotide - reduced [cytosol] <-> nicotinamide adenine dinucleotide - reduced [peroxisome]
   Genes: Slc25a17

26. transport of NAD into peroxisome
   nicotinamide adenine dinucleotide [peroxisome] <-> nicotinamide adenine dinucleotide [cytosol]

27. ammonia peroxisomal transport
   ammonium [cytosol] <-> ammonium [peroxisome]
   Genes: Pxmp2 or Pex11a or LOC100771214

28. superoxide anion transport via diffusion (peroxisome)
   superoxide anion [cytosol] <-> superoxide anion [peroxisome]

29. fatty acid intracellular transport
   atp c10h12n5o13p3 [cytosol] + h2o [cytosol] + 9-octadecenoyl-coa; cis-9-octadecenoyl-coa [cytosol] <-> proton [cytosol] + phosphate [cytosol] + adp c10h12n5o10p2 [cytosol] + 9-octadecenoyl coenzyme a [peroxisome]

30. Phosphate transporter, peroxisome
   phosphate [cytosol] <-> phosphate [peroxisome]

31. pristcoa peroxisomal transport
   pristanoyl-coa; 2,6,10,14-tetramethylpentadecanoyl-coa [peroxisome] <-> pristanoyl-coa; 2,6,10,14-tetramethylpentadecanoyl-coa [cytosol]

32. fatty acid intracellular transport
   rtotal c [cytosol] <-> rtotal [peroxisome]

33. Sterol carrier protein 2
   phytanoyl-coa(4-) [cytosol] <-> phytanoyl-coa(4-) [peroxisome]
   Genes: Scp2

34. Sterol carrier protein 2
   4,8 dimethylnonanoyl-coa [cytosol] <-> 4,8 dimethylnonanoyl-coa [peroxisome]
   Genes: Scp2

35. succinate transporter, peroxisome
   succinate [cytosol] <-> succinate [peroxisome]

36. fatty acid intracellular transport
   tetracosahexaenoyl coenzyme a [cytosol] <-> tetracosahexaenoyl coenzyme a [peroxisome]

37. fatty acid intracellular transport
   tetracosapentaenoyl coenzyme a, n-6 [cytosol] <-> tetracosapentaenoyl coenzyme a, n-6 [peroxisome]

38. fatty acid intracellular transport
   tetracosatetraenoyl coenzyme a [cytosol] <-> tetracosatetraenoyl coenzyme a [peroxisome]

39. urate export from peroxisome
   urate c5h4n4o3 [peroxisome] -> urate c5h4n4o3 [cytosol]

40. Neurotransmitter:Sodium Symporter (NSS) TCDB:2.A.22.3.3
   taurine c2h7no3s [cytosol] -> taurine c2h7no3s [peroxisome]
   Genes: Slc6a6

41. MCT 1 Transport reaction
   (r)-mevalonate; 3,5-dihydroxy-3-methylvaleric acid [cytosol] <-> (r)-mevalonate; 3,5-dihydroxy-3-methylvaleric acid [peroxisome]
   Genes: Slc16a1

42. Free diffusion
   dihydroxyacetone phosphate [cytosol] <-> dihydroxyacetone phosphate [peroxisome]

43. ATP-binding Cassette (ABC) TCDB:3.A.1.203.3
   atp c10h12n5o13p3 [cytosol] + h2o [cytosol] + arachidonic acid [cytosol] -> proton [cytosol] + phosphate [cytosol] + adp c10h12n5o10p2 [cytosol] + arachidonic acid [peroxisome]
   Genes: Abca1

44. ATP-binding Cassette (ABC) TCDB:3.A.1.203.3
   atp c10h12n5o13p3 [cytosol] + h2o [cytosol] + linoleic coenzyme a [cytosol] -> proton [cytosol] + phosphate [cytosol] + adp c10h12n5o10p2 [cytosol] + linoleic coenzyme a [peroxisome]
   Genes: Abcd1

45. Major Facilitator(MFS) TCDB:2.A.1.13.1
   proton [peroxisome] + (s)-lactate [peroxisome] <-> proton [cytosol] + (s)-lactate [cytosol]
   Genes: Slc16a1

46. ATP-binding Cassette (ABC) TCDB:3.A.1.203.1
   atp c10h12n5o13p3 [cytosol] + h2o [cytosol] + 3alpha,7alpha,12alpha-trihydroxy-5beta-cholestanoate [cytosol] -> proton [cytosol] + phosphate [cytosol] + adp c10h12n5o10p2 [cytosol] + 3alpha,7alpha,12alpha-trihydroxy-5beta-cholestanoate [peroxisome]
   Genes: Abcd3

47. ATP-binding Cassette (ABC) TCDB:3.A.1.203.1
   atp c10h12n5o13p3 [cytosol] + h2o [cytosol] + 3alpha,7alpha-dihydroxy-5beta-cholestanate [cytosol] -> proton [cytosol] + phosphate [cytosol] + adp c10h12n5o10p2 [cytosol] + 3alpha,7alpha-dihydroxy-5beta-cholestanate [peroxisome]
   Genes: Abcd3

48. Transport of 25(r)tetrahca coenzyme a, peroxisomal
   25(r)tetrahca coenzyme a [cytosol] <-> 25(r)tetrahca coenzyme a [peroxisome]

49. Transport of 3,7,24thca coenzyme a, peroxisomal
   3,7,24thca coenzyme a [cytosol] <-> 3,7,24thca coenzyme a [peroxisome]

50. HMR_7596
   o-alkylglycerone phosphate(2-) [cytosol] <-> o-alkylglycerone phosphate(2-) [peroxisome]

51. HMR_2575
   5,8,11,14,17-eicosapentenoic acid [cytosol] <-> 5,8,11,14,17-eicosapentenoic acid [peroxisome]

52. Transport of Bytyrylcarnitine from Peroxisomes
   butyryl carnitine [peroxisome] <-> butyryl carnitine [cytosol]
   Genes: Slc25a20

53. Esterification of Butyrylcoa to Butyrylcarnitine for Transport
   butanoyl-coa + l-carnitine <-> coenzyme a + butyryl carnitine  (peroxisome)
   Genes: Crot

54. Esterification of Of Hexanoylcoa for Transport into Cytosol
   l-carnitine + hexanoyl-coa (n-c6:0coa) <-> coenzyme a + hexanoyl carnitine  (peroxisome)
   Genes: Crot

55. Transport of Hexanoylcarnitine into Cytosol
   hexanoyl carnitine [peroxisome] <-> hexanoyl carnitine [cytosol]
   Genes: Slc25a20

56. carnitine-propcarnitine carrier, peroxisomal
   l-carnitine [cytosol] + propionyl-carnitine [peroxisome] -> l-carnitine [peroxisome] + propionyl-carnitine [cytosol]

57. carnitine/acyl carnitine translocase, peroxisome
   l-carnitine [peroxisome] + Malonylcarnitine [cytosol] -> l-carnitine [cytosol] + Malonylcarnitine [peroxisome]

58. carnitine/acyl carnitine translocase, peroxisome
   l-carnitine [cytosol] + octanoyl carnitine [peroxisome] -> l-carnitine [peroxisome] + octanoyl carnitine [cytosol]
   Genes: Crot

Genes: Slc25a17, Slc25a20, Crot, Slc27a1, Abcd1, Abcd2, LOC100770995, Idh3g, Pdzd4, Slc6a8, Pnck, Dusp9, Ssr4, Srpk3, Bcap31, Plxnb3, L1cam, Pxmp2, Pex11a, LOC100771214, Scp2, Slc6a6, Slc16a1, Slc25a1, Abca1, Abcd3